One subsystem of KBase model GCF_001955715.1, a genome-scale metabolic model of Rhodoferax saidenbachensis: 3 reactions and 3 genes.
The model file names no subsystems; reactions are grouped by the subsystem or pathway that their identifiers have in BiGG, VMH, KEGG or MetaCyc, so a group may be only a fragment of its pathway.

1. UDP-N-acetylmuramate:L-alanine ligase (ADP-forming), EC 6.3.2.8
   ATP + L-Alanine + UDP-MurNAc → ADP + Phosphate + H+ + UDP-N-acetylmuramoyl-L-alanine  (cytosol)
   Genes: RS694_RS17200

2. UDP-N-acetylmuramoyl-L-alanine:D-glutamate ligase(ADP-forming), EC 6.3.2.9
   ATP + D-Glutamate + UDP-N-acetylmuramoyl-L-alanine → ADP + Phosphate + H+ + UDP-N-acetylmuramoyl-L-alanyl-D-glutamate  (cytosol)
   Genes: RS694_RS17215

3. glutamate racemase, EC 5.1.1.3
   L-Glutamate ⇌ D-Glutamate  (cytosol)
   Genes: RS694_RS07680

Subsystem: D-Glutamine and D-glutamate metabolism